GCA_003086385 (mjrimon/Sulfolobus-panGEM): EXC-STARCH-N27
Organism: an organism or community that the file does not name
11 reactions and 2 genes.
The model file names no subsystems; reactions are grouped by the subsystem or pathway that their identifiers have in BiGG, VMH, KEGG or MetaCyc, so a group may be only a fragment of its pathway.

- Starch ⇌ Dextrin in the cytosol. alpha-amylase (EC 3.2.1.1), encoded by gp_WP_011278049_1.
- Maltotridecaose-e0 + 6 H2O → D-Glucose + 6 Maltose in the extracellular space. alpha or beta glcosidase (acting on maltotridecaose) (EC 3.2.1.1), encoded by gp_WP_011278049_1.
- 3 H2O + Maltooctaose-e0 → 4 Maltose in the extracellular space. alpha or beta glcosidase (acting on maltooctaose) (EC 3.2.1.1), encoded by gp_WP_011278049_1.
- 2 H2O + Maltohexaose-e0 → 3 Maltose in the extracellular space. alpha or beta glcosidase (acting on maltohexose) (EC 3.2.1.1), encoded by gp_WP_011278049_1.
- 5 H2O + Maltoundecaose-e0 → D-Glucose + 5 Maltose in the extracellular space. alpha or beta glcosidase (acting on maltoundecaose) (EC 3.2.1.1), encoded by gp_WP_011278049_1.
- 26 H2O + starch (n=27, 3xalpha1-6, 23xalpha1-4)-e0 → 27 D-Glucose in the extracellular space. gamma-amylase (exo, acting on n=27 starch) (EC 3.2.1.3), encoded by gp_WP_011278047_1.
- Maltotridecaose-e0 + 12 H2O → 13 D-Glucose in the extracellular space. gamma-amylase (exo, acting on maltotridecaose) (EC 3.2.1.3), encoded by gp_WP_011278047_1.
- 10 H2O + Maltoundecaose-e0 → 11 D-Glucose in the extracellular space. gamma-amylase (exo, acting on Maltoundecaose) (EC 3.2.1.3), encoded by gp_WP_011278047_1.
- 7 H2O + Maltooctaose-e0 → 8 D-Glucose in the extracellular space. gamma-amylase (exo, acting on Maltooctaose) (EC 3.2.1.3), encoded by gp_WP_011278047_1.
- 5 H2O + Maltohexaose-e0 → 6 D-Glucose in the extracellular space. gamma-amylase (exo, acting on Maltohexaose) (EC 3.2.1.3), encoded by gp_WP_011278047_1.
- 18 H2O + starch (n=19, 3xalpha1-6, 15xalpha1-4)-e0 → 19 D-Glucose in the extracellular space. gamma-amylase (exo, acting on n=19 starch) (EC 3.2.1.3), encoded by gp_WP_011278047_1.